NAD metabolism in Bacillus megaterium NBRC 15308 ATCC 14581
Subsystem of AGORA2 Bacillus megaterium NBRC 15308 ATCC 14581, a genome-scale metabolic model of Bacillus megaterium NBRC 15308 ATCC 14581, version 2.01. It holds 14 reactions and 16 genes.

1. L-aspartate oxidase, EC 1.4.3.16
   L-aspartate + H2O + O2 -> Hydrogen peroxide + Ammonium + Oxaloacetate  (cytosol)
   Genes: BMT_RS01745

2. L-aspartate oxidase, EC 1.4.3.16
   L-aspartate + Fumarate -> H+ + Iminoaspartate + Succinate  (cytosol)

3. quinolinate synthase, EC 4.1.99.-
   Dihydroxyacetone phosphate + Iminoaspartate -> 2 H2O + phosphate + quinolinate(2-)  (cytosol)
   Genes: BMT_RS01735

4. Nicotinate-Nucleotide Diphosphorylase (Carboxylating), EC 2.4.2.19
   2 H+ + 5-Phospho-alpha-D-ribose 1-diphosphate + quinolinate(2-) -> CO2 + Nicotinate D-ribonucleotide + Diphosphate  (cytosol)
   Genes: BMT_RS01740

5. Nicotinate-Nucleotide Adenylyltransferase, EC 2.7.7.1, 2.7.7.18
   ATP + H+ + Nicotinate D-ribonucleotide -> Deamino-NAD+ + Diphosphate  (cytosol)
   Genes: BMT_RS01415 or BMT_RS24590

6. NAD synthase (nh3), EC 6.3.1.5, 6.3.5.1
   ATP + Deamino-NAD+ + Ammonium -> AMP + H+ + NAD+ + Diphosphate  (cytosol)
   Genes: BMT_RS00210 or BMT_RS24595

7. Nicotinate-nucleotide dimethylbenzimidazole phosphoribosyltransferase, EC 2.4.2.21
   5,6-Dimethylbenzimidazole + Nicotinate D-ribonucleotide -> N1-(5-Phospho-alpha-D-ribosyl)-5,6-dimethylbenzimidazole + H+ + Nicotinate  (cytosol)
   Genes: BMT_RS19970

8. NAPRTase, EC 2.4.2.11
   H+ + Nicotinate + 5-Phospho-alpha-D-ribose 1-diphosphate -> Nicotinate D-ribonucleotide + Diphosphate  (cytosol)
   Genes: BMT_RS24585 or BMT_RS00205

9. nucleotide phosphatase, EC 2.4.2.1
   H+ + Nicotinate + alpha-D-Ribose 1-phosphate <-> Nicotinate D-ribonucleoside + phosphate  (cytosol)
   Genes: BMT_RS08330 or BMT_RS11190 or BMT_RS12770

10. L-aspartate oxidase, EC 1.4.3.16
   L-aspartate + O2 -> Hydrogen peroxide + H+ + Iminoaspartate  (cytosol)
   Genes: BMT_RS01745

11. NAD Kinase, EC 2.7.1.23
   ATP + NAD+ -> ADP + H+ + NADP+  (cytosol)
   Genes: BMT_RS22135 or BMT_RS02480

12. NAD kinase (dTTP), EC 2.7.1.23
   dTTP + NAD+ -> dTDP + H+ + NADP+  (cytosol)
   Genes: BMT_RS22135 or BMT_RS02480

13. Purine-Nucleoside Phosphorylase, EC 2.4.2.-, 2.4.2.1
   phosphate + N-Ribosylnicotinamide <-> H+ + Nicotinamide + alpha-D-Ribose 1-phosphate  (cytosol)
   Genes: BMT_RS08330 or BMT_RS11190 or BMT_RS12770

14. nicotinamidase, EC 3.5.1.19
   H2O + Nicotinamide -> Nicotinate + Ammonium  (cytosol)
   Genes: BMT_RS24580

Genes: BMT_RS01745, BMT_RS22135, BMT_RS02480, BMT_RS00210, BMT_RS24595, BMT_RS24585, BMT_RS00205, BMT_RS24580, BMT_RS01415, BMT_RS24590, BMT_RS19970, BMT_RS01740, BMT_RS08330, BMT_RS11190, BMT_RS12770, BMT_RS01735